pair9_20-370GAP (csiro/PLUM), a genome-scale metabolic model of Pseudomonas aeruginosa PAO1: subsystems with one or two reactions
The model file names no subsystems; reactions are grouped by the subsystem or pathway that their identifiers have in BiGG, VMH, KEGG or MetaCyc, so a group may be only a fragment of its pathway.

beta-Alanine metabolism
- 1,3-Diaminopropane + H2O + O2 -> 3-aminopropanaldehyde + Hydrogen peroxide + H+ + Ammonium in the cytosol. 1,3-diaminopropane oxidase, no gene assigned.

Fatty Acid Degradation
- trans-But-2-enoyl-CoA + H+ + NADH <-> Butanoyl-CoA + NAD+ in the cytosol. acyl-CoA dehydrogenase (butanoyl-CoA) (EC 1.3.1.44, 1.3.1.9, 1.3.99.2), no gene assigned.

Lipids
- 2 2-Methylbutanoyl-CoA + O2 -> 2 trans-2-Methylbut-2-enoyl-CoA + 2 H2O in the cytosol. acyl-CoA dehydrogenase (2-methylbutnoyl-CoA) (EC 1.3.99.2), encoded by PA5020.

Vitamin B12 metabolism
- 1-Aminopropan-2-ol + adenosyl-cobyric acid <-> Adenosyl cobinamide + H2O in the cytosol. adenosylcobinamide-phosphate synthase, encoded by cobC or cobD.

Methionine and cysteine metabolism
- S-Adenosyl-L-homocysteine + H2O <-> Adenosine + L-Homocysteine in the cytosol. adenosylhomocysteinase, encoded by sahH.
- 5-Methyltetrahydropteroyltri-L-glutamate + L-Homocysteine -> L-Methionine + Tetrahydropteroyltri-L-glutamate in the cytosol. 5-methyltetrahydropteroyltriglutamate-homocysteine S-methyltransferase, encoded by metE.

Thiamine metabolism
- 5-amino-1-(5-phospho-D-ribosyl)imidazole + H2O -> 4-Amino-5-hydroxymethyl-2-methylpyrimidine + Glycolaldehyde + 0.5 O2 + Phosphate in the cytosol. 4-amino-5-hydroxymethyl-2-methylpyrimidine synthetase, encoded by thiC.
- ATP + Thiamin <-> ADP + H+ + Thiamin monophosphate in the cytosol. thiamine kinase, encoded by rbsK.

Purine metabolism (De novo)
- 5-amino-1-(5-phospho-D-ribosyl)imidazole + ATP + CO2 + H2O -> 5-amino-1-(5-phospho-D-ribosyl)imidazole-4-carboxylate + ADP + 2 H+ + Phosphate in the cytosol. phosphoribosylaminoimidazole carboxylase (ATP-dependent), encoded by purK.

IMP Biosynthesis
- 5-amino-1-(5-phospho-D-ribosyl)imidazole + CO2 <-> 5-amino-1-(5-phospho-D-ribosyl)imidazole-4-carboxylate + H+ in the cytosol. phosphoribosylaminoimidazole carboxylase (EC 4.1.1.21), encoded by purK or purE.

Fructose and mannose metabolism
- GDP-D-mannose + H2O + 2 NAD+ <-> GDP-D-mannuronate + 3 H+ + 2 NADH in the cytosol. GDP-mannose 6-dehydrogenase, encoded by algD.

Purine catabolism
- Allantoate + H2O -> (-)-Ureidoglycolate + Urea in the cytosol. allantoicase, encoded by alc.

Peptidoglycan biosynthesis
- N-Acetyl-D-muramoyl-L-alanine + H2O -> N-Acetyl-D-muramoate + L-Alanine in the cytosol. N-acetylmuramoyl-L-alanine amidase (EC 3.5.1.28), encoded by amiB.

Urea cycle/amino group metabolism
- L-Arginine + H2O -> L-Ornithine + Urea in the cytosol. arginase (EC 3.5.3.1), encoded by gbuA or gpuA or PA3175.

Biomass and maintenance functions
- ATP + H2O -> ADP + H+ + Phosphate in the cytosol. ATP maintenance requirment (EC 3.6.1.15, 3.6.1.3, 3.6.1.5), no gene assigned.

Other function
- H2O + Penicillin <-> H+ + Penicilloic acid in the cytosol. beta-lactamase (EC 3.5.2.6), encoded by ampC.
- Choline + FAD -> Betaine aldehyde + FADH2 in the cytosol. choline dehydrogenase (FAD-dependent) (EC 1.1.99.1), encoded by betA or PA0364 or PA3710 or PA4100 or PA2124.

Fatty acid biosynthesis
- ATP + Holo-[carboxylase] + Bicarbonate -> ADP + Carboxybiotin-carboxyl-carrier protein + H+ + Phosphate in the cytosol. Biotin carboxylase (EC 6.3.4.14, 6.4.1.1), encoded by accC.

Pantothenate and CoA biosynthesis
- Dethiobiotin + 2 Sulfur <-> Biotin + Hydrogen sulfide + H+ in the cytosol. biotin synthase (EC 2.8.1.6), encoded by bioB.

ROS Detoxification
- 2 Hydrogen peroxide -> 2 H2O + O2 in the cytosol. catalase (EC 1.11.1.21, 1.11.1.6), encoded by katA or katB or katE.

Cell Wall/Membrane/Envelope Metabolism
- 1,2-Diacylglycerol + ATP -> 1,2-Diacyl-sn-glycerol 3-phosphate + ADP + H+ in the cytosol. diacylglycerol kinase, encoded by dgkA.

Folate biosynthesis
- 2-Amino-4-hydroxy-6-(D-erythro-1,2,3-trihydroxypropyl)-7,8-dihydropteridine -> 2-Amino-4-hydroxy-6-hydroxymethyl-7,8-dihydropteridine + Glycolaldehyde in the cytosol. dihydroneopterin aldolase, encoded by folB.

Tetrahydramethanopterin Biosynthesis
- 2-Amino-4-hydroxy-6-hydroxymethyl-7,8-dihydropteridine diphosphate + 4-Aminobenzoate -> Dihydropteroate + Diphosphate in the cytosol. dihydropteroate synthase, encoded by folP.

Fatty acid synthesis
- trans-2-Methylbut-2-enoyl-CoA + H2O <-> (S)-3-Hydroxy-2-methylbutyryl-CoA in the cytosol. 2-Methylprop-2-enoyl-CoA (2-Methylbut-2-enoyl-CoA), encoded by PA0744.

Methane metabolism
- Formate + NAD+ -> CO2 + NADH in the cytosol. formate dehydrogenase (EC 1.2.1.2), encoded by fdnI and fdnH and fdnG.

Tryptophan metabolism
- O2 + L-Tryptophan -> L-Formylkynurenine + H+ in the cytosol. L-Tryptophan:oxygen 2,3-oxidoreductase (decyclizing) (EC 1.13.11.11, 1.13.11.52), encoded by kynA.
- L-Formylkynurenine + H2O -> Formate + H+ + L-Kynurenine in the cytosol. N-Formyl-L-kynurenine amidohydrolase (EC 3.5.1.9), encoded by kynB.

Photosynthesis
- ferrodoxin (reduced form 4:2) + H+ + NADP+ <-> ferrodoxin (oxidized form 4:2) + NADPH in the cytosol. ferredoxin-NADP reductase (EC 1.18.1.2), encoded by fpr.

Carbohydrates and related molecules
- Formamide + H2O -> Formate + Ammonium in the cytosol. formamidase (EC 3.5.1.49), encoded by amiE.
- 2 Glyoxylate + H+ -> 2-Hydroxy-3-oxopropanoate + CO2 in the cytosol. glyoxalate carboligase (EC 4.1.1.47), encoded by gcl.

Heme synthesis
- L-Glutamate 1-semialdehyde -> 5-Amino-4-oxopentanoate in the cytosol. glutamate-1-semialdehyde aminotransferase, encoded by PA4088 or PA5523 or hemL.
- 2 H+ + NADH + O2 + Precorrin 3 A <-> H2O + NAD+ + Precorrin 3B in the cytosol. precorrin-3B synthase, encoded by cysI or PA2906 or PA4130.

Galactose metabolism
- D-Glucose 1-phosphate + H+ + UTP <-> Diphosphate + UDPglucose in the cytosol. UTP-glucose-1-phosphate uridylyltransferase, encoded by galU.

Purine synthesis
- 10-Formyltetrahydrofolate + N1-(5-Phospho-D-ribosyl)glycinamide -> N2-Formyl-N1-(5-phospho-D-ribosyl)glycinamide + H+ + 5,6,7,8-Tetrahydrofolate in the cytosol. phosphoribosylglycinamide formyltransferase, irreversible, encoded by purN or purT or ackA.
- 5-amino-1-(5-phospho-D-ribosyl)imidazole-4-carboxylate + L-Aspartate + ATP <-> (S)-2-[5-Amino-1-(5-phospho-D-ribosyl)imidazole-4-carboxamido]succinate + ADP + H+ + Phosphate in the cytosol. phosphoribosylaminoimidazolesuccinocarboxamide synthase, encoded by purC.

GlycolysisGluconeogenesis
- ATP + D-Glucose -> ADP + beta-D-glucose 6-phosphate + H+ in the cytosol. Glucokinase (EC 2.7.1.2), encoded by glk.

Glyoxylate Metabolism
- ATP + (R)-Glycerate -> 3-Phospho-D-glycerate + ADP + H+ in the cytosol. glycerate kinase (EC 2.7.1.31), encoded by PA1052.

Glycine, serine, alanine, and threonine metabolism
- H+ + Hydroxypyruvate + NADH <-> (R)-Glycerate + NAD+ in the cytosol. glycerate dehydrogenase, encoded by hprA.

Glyoxylate and dicarboxylate metabolism
- Glycine + H2O + O2 -> Glyoxylate + Hydrogen peroxide + Ammonium in the cytosol. glycine oxidase (EC 1.4.3.19, 1.4.3.3), encoded by PA1267 or PA1567 or PA5145 or PA2776 or PA0534 or PA1489 or PA1918 or PA3456 or PA5309 or PA4548 or PA1028 or PA1565 or PA3424 or dauA or hcnC.

Glycerophospholipid metabolism
- sn-Glycero-3-phosphocholine + H2O -> Choline + sn-Glycerol 3-phosphate + H+ in the cytosol. Glycerophosphodiester phosphodiesterase (sn-Glycero-3-phosphocholine) (EC 3.1.4.2, 3.1.4.46), encoded by glpQ.
- sn-Glycero-3-phosphoethanolamine + H2O -> Ethanolamine + sn-Glycerol 3-phosphate + H+ in the cytosol. Glycerophosphodiester phosphodiesterase (Glycerophosphoethanolamine) (EC 3.1.4.2, 3.1.4.46), encoded by glpQ.

Glutathione metabolism
- 2 Reduced glutathione + NADP+ <-> Oxidized glutathione + H+ + NADPH in the cytosol. glutathione-disulfide reductase, encoded by gor.

Riboflavin metabolism
- GTP + 3 H2O -> 2,5-Diamino-6-hydroxy-4-(5'-phosphoribosylamino)-pyrimidine + Formate + 2 H+ + Diphosphate in the cytosol. GTP cyclohydrolase II, encoded by ribB or ribA.

Butanoate metabolism
- CO2 + H2O <-> H+ + Bicarbonate in the cytosol. carbonate dehydratase (HCO3 equilibration reaction) (EC 4.2.1.1), encoded by cynT.

Terpenoid backbone biosynthesis
- Hydroxymethylglutaryl-CoA -> Acetoacetate + Acetyl-CoA in the cytosol. hydroxymethylglutaryl-CoA lyase (EC 4.1.3.4), encoded by liuE.

Ubiquinone and other terpenoid-quinone biosynthesis
- Chorismate -> Isochorismate in the cytosol. Isochorismate Synthase, encoded by pchA.

Methylglyoxal Metabolism
- Reduced glutathione + Methylglyoxal -> (R)-S-Lactoylglutathione in the cytosol. lactoylglutathione lyase (EC 4.4.1.5), encoded by gloA1 or gloA2 or gloA3.

Transport, Vacuolar
- H+ [extracellular] + L-Lysine [extracellular] <-> H+ [cytosol] + L-Lysine [cytosol]. L-lysine transport in/out via proton symport, encoded by PA1194.

Inositol Metabolism
- CoA + Malonate semialdehyde + NAD+ -> Acetyl-CoA + CO2 + NADH in the cytosol. methylmalonate-semialdehyde dehydrogenase (malonic semialdehyde) (EC 1.2.1, 1.2.1.18, 1.2.1.27), encoded by PA0130 or PA0747 or mmsA.

Nicotinate and nicotinamide metabolism
- H+ + Nicotinate + 5-Phospho-alpha-D-ribose 1-diphosphate -> Nicotinate D-ribonucleotide + Diphosphate in the cytosol. NAPRTase (EC 2.4.2.11), encoded by pncB1 or pncB2.

Amino Acid Metabolism
- N2-Acetyl-L-ornithine + L-Glutamate <-> N-Acetyl-L-glutamate + L-Ornithine in the cytosol. ornithine transacetylase (EC 2.3.1.35), encoded by argJ.

ORN transport
- ATP [cytosol] + H2O [cytosol] + L-Ornithine [extracellular] -> ADP [cytosol] + H+ [cytosol] + L-Ornithine [cytosol] + Phosphate [cytosol]. ornithine transport via ABC system (EC 3.6.3.21), encoded by (PA1256 and PA1257 and PA1258 and PA1260) or (aotJ and aotM and aotP and aotQ).

TCA cycle
- ATP + Bicarbonate + Pyruvate -> ADP + H+ + Oxaloacetate + Phosphate in the cytosol. pyruvate carboxylase (EC 6.4.1.1), encoded by PA1400.

Cofactor biosynthesis: Vitamin B12
- H+ + Precorrin 8 -> Hydrogenobyrinate in the cytosol. precorrin-8X methylmutase (EC 5.4.99.61), encoded by cobH.

Benzoate degradation
- 3-Carboxy-cis,cis-muconate + H+ <-> 2-Carboxy-2,5-dihydro-5-oxofuran-2-acetate in the cytosol. 3-carboxy-cis,cis-muconate cycloisomerase, encoded by pcaB.

Vitamin B6 metabolism
- O2 + Pyridoxine 5'-phosphate <-> Hydrogen peroxide + H+ + Pyridoxal 5'-phosphate in the cytosol. pyridoxine 5'-phosphate oxidase, encoded by pdxH.
- O2 + Pyridoxine <-> Hydrogen peroxide + Pyridoxal in the cytosol. pyridoxine oxidase (EC 1.1.3.12, 1.4.3.5), encoded by pdxH.

Propanoate metabolism
- ATP + Bicarbonate + Propanoyl-CoA -> ADP + H+ + (S)-Methylmalonyl-CoA + Phosphate in the cytosol. Propionyl-CoA carboxylase (EC 6.4.1.3), encoded by liuD.

Peptidoglycan Metabolism
- Undecaprenyl-diphospho-N-acetylmuramoyl-(N-acetylglucosamine)-L-alanyl-D-glutamyl-meso-2,6-diaminopimeloyl-D-alanyl-D-alanine -> H+ + Peptidoglycan subunit of Escherichia coli + Undecaprenyl diphosphate in the cytosol. Peptidoglycan subunit synthesis, no gene assigned.

Phenylalanine, tyrosine and tryptophan biosynthesis
- N-(5-Phospho-D-ribosyl)anthranilate <-> 1-(2-Carboxyphenylamino)-1-deoxy-D-ribulose 5-phosphate in the cytosol. phosphoribosylanthranilate isomerase (EC 5.3.1.24), encoded by trpF.

Tetrahydrobiopterin
- 2-Amino-4-hydroxy-6-(erythro-1,2,3-trihydroxypropyl)dihydropteridine triphosphate -> 6-Pyruvoyl-5,6,7,8-tetrahydropterin + Inorganic triphosphate in the cytosol. 6-pyruvoyltetrahydropterin synthase (EC 4.2.3.12), encoded by PA2666.

Pyridoxine Metabolism
- 2 H2O + Ammonium + 0.5 O2 + Pyridoxal <-> 2 Hydrogen peroxide + H+ + Pyridoxamine in the cytosol. pyridoxal oxidase (EC 1.4.3.5), encoded by pdxH.

Sulfur metabolism
- cyanide + Thiosulfate -> H+ + Sulfite + Thiocyanate in the cytosol. thiosulfate sulfurtransferase, encoded by rhdA.

Aminosugars metabolism
- UDP-N-acetyl-D-glucosamine -> UDP-N-acetyl-D-galactosamine in the cytosol. UDP-N-acetylglucosamine 4-epimerase (EC 5.1.3.2, 5.1.3.7), encoded by wbpM.

Polyprenyl Metabolism
- all-trans-Decaprenyl diphosphate + Isopentenyl diphosphate -> Diphosphate + Undecaprenyl diphosphate in the cytosol. undecaprenyl-diphosphate synthase, encoded by uppS.

Nucleotides and nucleic acids
- 2 H2O + O2 + Urate -> Allantoin + CO2 + Hydrogen peroxide in the cytosol. uricase (EC 1.7.3.3), encoded by PA2366.

Nucleotide interconversion
- ATP + dUMP <-> ADP + dUDP in the cytosol. uridylate kinase (dUMP), encoded by pyrH.